A KEGG organism pathway
Organism: Actinomyces sp. 432 (Prokaryotes > Bacteria > Actinomycetota > Actinomyces)
Derived from the reference map by orthology, which does not show that the pathway is active here.
Only part of this genome's gene assignments is listed here.

Reaction sequence 1:
Step 1: Carbamoyl phosphate + L-Ornithine => L-Citrulline. Carbamoyl phosphate + L-Ornithine <=> Orthophosphate + L-Citrulline (R01398, EC 2.1.3.3). Catalysed by ornithine carbamoyltransferase: argF (CWT12_03115).
Step 2: L-Citrulline + L-Aspartate => N-(L-Arginino)succinate. ATP + L-Citrulline + L-Aspartate <=> AMP + Diphosphate + N-(L-Arginino)succinate (R01954, EC 6.3.4.5). Catalysed by argininosuccinate synthase: CWT12_07445.
Step 3: N-(L-Arginino)succinate => L-Arginine + Fumarate. N-(L-Arginino)succinate <=> Fumarate + L-Arginine (R01086, EC 4.3.2.1). Catalysed by argininosuccinate lyase: argH (CWT12_07435).

Reaction sequence 2 (genes listed for only part of it):
Step 1: Ammonia => L-Glutamine. ATP + L-Glutamate + Ammonia <=> ADP + Orthophosphate + L-Glutamine (R00253, EC 6.3.1.2). Catalysed by glutamine synthetase: glnA (CWT12_06195), glnA (CWT12_06235).
Step 2: L-Glutamine => Carbamoyl phosphate. 2 ATP + L-Glutamine + HCO3- + H2O <=> 2 ADP + Orthophosphate + L-Glutamate + Carbamoyl phosphate (R00575, EC 6.3.5.5). Catalysed by carbamoyl-phosphate synthase small subunit: CWT12_05765.
Step 3: Carbamoyl phosphate => L-Citrulline. Reaction R01398 (argF), as in step 1 of reaction sequence 1.
Step 4: L-Citrulline => N-(L-Arginino)succinate. Reaction R01954 (CWT12_07445), as in step 2 of reaction sequence 1.
Step 5: N-(L-Arginino)succinate => L-Arginine. Reaction R01086 (argH), as in step 3 of reaction sequence 1.
Step 6: L-Arginine => CO2 + Ammonia. Reaction R13308.

Further reactions:
  L-Glutamate => N-Acetyl-L-glutamate. Acetyl-CoA + L-Glutamate <=> CoA + N-Acetyl-L-glutamate (R00259, EC 2.3.1.1). Catalysed by amino-acid N-acetyltransferase: CWT12_11070.
  N-Acetyl-L-glutamate => N-Acetyl-L-glutamate 5-phosphate. ATP + N-Acetyl-L-glutamate <=> ADP + N-Acetyl-L-glutamate 5-phosphate (R02649, EC 2.7.2.8). Catalysed by acetylglutamate kinase: argB (CWT12_07460).
  L-Glutamate <=> Ammonia. L-Glutamate + NADP+ + H2O <=> 2-Oxoglutarate + Ammonia + NADPH + H+ (R00248, EC 1.4.1.4). Catalysed by glutamate dehydrogenase (NADP+): CWT12_01280.
  L-Glutamine => Ammonia. L-Glutamine + H2O <=> L-Glutamate + Ammonia (R00256, EC 3.5.1.2, 6.3.5.5). Catalysed by carbamoyl-phosphate synthase small subunit: CWT12_05765; phosphoribosylformylglycinamidine synthase subunit PurQ / glutaminase: CWT12_01245.
  2-Oxoglutarate => L-Glutamate. L-Aspartate + 2-Oxoglutarate <=> Oxaloacetate + L-Glutamate (R00355, EC 2.6.1.1). Catalysed by aspartate aminotransferase: CWT12_10635.

This pathway is Arginine biosynthesis - Actinomyces sp. 432.
KEGG pathway actz00220
Class: Metabolism > Amino acid metabolism

Modules complete in this genome:
  Arginine biosynthesis, ornithine => arginine (M00844)
